A KEGG organism pathway
Organism: Klebsiella sp. PCX (Prokaryotes > Bacteria > Enterobacteria > Klebsiella)
Genes are placed on KEGG's reference pathway by orthology. The organism may not use every step.
Only part of this genome's gene assignments is listed here.

Reactions
trans-3-Chloro-2-propene-1-ol => trans-3-Chloroallyl aldehyde. trans-3-Chloro-2-propene-1-ol + NAD+ <=> trans-3-Chloroallyl aldehyde + NADH + H+ (R05233, EC 1.1.1.1). Catalysed by acetaldehyde dehydrogenase / alcohol dehydrogenase: adhE (GQR96_14605); alcohol dehydrogenase, propanol-preferring: adhP (GQR96_12760).
cis-3-Chloro-2-propene-1-ol => cis-3-Chloroallyl aldehyde. cis-3-Chloro-2-propene-1-ol + NAD+ <=> cis-3-Chloroallyl aldehyde + NADH + H+ (R05234, EC 1.1.1.1). Catalysed by acetaldehyde dehydrogenase / alcohol dehydrogenase: adhE; alcohol dehydrogenase, propanol-preferring: adhP.
Acetylene => Ethylene. Acetylene + Reduced ferredoxin + 2 H+ + ATP + H2O <=> Ethylene + Oxidized ferredoxin + ADP + Orthophosphate (R05496, EC 1.18.6.1). Catalysed by nitrogenase molybdenum-iron protein alpha chain: nifD (GQR96_16195); nitrogenase iron protein NifH: nifH (GQR96_16190).

The pathway described above: Chloroalkane and chloroalkene degradation - Klebsiella sp. PCX
KEGG pathway klx00625
Class: Metabolism > Xenobiotics biodegradation and metabolism
